Serinicoccus-marinus (paromita98/RECONSTRUCTION-OF-GENOME-SCALE-METABOLIC-MODEL): oleate beta-oxidation (thioesterase-dependent, yeast)
Organism: Serinicoccus marinus
5 reactions.

1. 3-cis-Dodecenoyl-CoA delta3-cis-delta2-trans-isomerase (rxn02869_c0), EC 5.3.3.8
   (3Z)-Dodecenoyl-CoA <=> H+ + (2E)-Dodecenoyl-CoA  (cytosol)

2. cis,cis-3,6-Dodecadienoyl-CoA delta3-cis-delta2-trans-isomerase (rxn03254_c0), EC 5.3.3.8
   cis,cis-3,6-Dodecadienoyl-CoA <=> trans,cis-Lauro-2,6-dienoyl-CoA  (cytosol)

3. hexadecenoyl-coa cis-trans isomerization (rxn08706_c0), EC 5.3.3.8
   Hexadecenoyl-CoA => H+ + (2E)-Hexadecenoyl-CoA  (cytosol)

4. Octadecenoyl-coa cis-trans isomerization (rxn09038_c0), EC 5.3.3.8
   Octadecenoyl-CoA => (2E)-Octadecenoyl-CoA  (cytosol)

5. tetradecenoyl-coa cis-trans isomerization (rxn09288_c0), EC 5.3.3.8
   Tetradecenoyl-CoA => H+ + (2E)-Tetradecenoyl-CoA  (cytosol)